Lysine biosynthesis in Streptococcus pyogenes M1 476
Subsystem of 1207470.4 (emmamglass/Bacterial_Pathogens_GENRE_Database), a genome-scale metabolic model of Streptococcus pyogenes M1 476. It holds 3 reactions and 9 genes.
The model file names no subsystems; reactions are grouped by the subsystem or pathway that their identifiers have in BiGG, VMH, KEGG or MetaCyc, so a group may be only a fragment of its pathway.
Identifiers like cfm:BJL90_12675 are KEGG genes, often of other species, which seem to stand in for this genome's matching genes.

1. 2-Aminoadipic Aminotransferase, EC 2.6.1.39
   2-Oxoglutarate + L-2-Aminoadipate <=> L-Glutamate + 2-Oxoadipate  (cytosol)
   Genes: cfm:BJL90_12675 or psor:RSJ16_02955 or hhl:Halha_1641

2. UDP-N-acetylmuramoyl-L-alanyl-D-glutamyl-meso-2,6-diaminopimeloyl-D-alanyl-D-alanine synthetase, EC 6.3.2.10, 6.3.2.15
   UDP-N-acetylmuramoyl-L-alanyl-D-gamma-glutamyl-meso-2-6-diaminopimelate + ATP + Ala-Ala <=> UDP-N-acetylmuramoyl-L-alanyl-D-glutamyl-6-carboxy-L-lysyl-D-alanyl- D-alanine + ADP + Phosphate + H+  (cytosol)
   Genes: spy:SPy_1420 or slac:SKTS_14590 or halk:CUU95_12670

3. N-Succinyl-LL-2,6-diaminoheptanedioate amidohydrolase, EC 3.5.1.18
   N-Succinyl-L-2,6-diaminopimelate + H2O <=> Succinate + LL-2,6-Diaminopimelate  (cytosol)
   Genes: stc:str1127 or paek:D3873_10505 or seu:SEQ_0601